Pathway: Fatty acid biosynthesis - Lysobacter enzymogenes C3
KEGG pathway lez00061
Organism: Lysobacter enzymogenes C3 (Prokaryotes > Bacteria > other Gammaproteobacteria > Lysobacter)
The steps and any description are KEGG's general ones. This genome's genes are matched to them by orthology.
Class: Metabolism > Lipid metabolism

Fatty acid biosynthesis, elongation (module M00083, complete in this genome)
Step 1: Acetyl-[acyl-carrier protein] + Malonyl-[acyl-carrier protein] => Acetoacetyl-[acp]. Acetyl-[acyl-carrier protein] + Malonyl-[acyl-carrier protein] <=> Acetoacetyl-[acp] + CO2 + Acyl-carrier protein (R04355, EC 2.3.1.179, 2.3.1.41). Catalysed by 3-oxoacyl-[acyl-carrier-protein] synthase I: GLE_3334, GLE_4967; 3-oxoacyl-[acyl-carrier-protein] synthase II: fabF (GLE_1694).
Step 2: Acetoacetyl-[acp] <=> (3R)-3-Hydroxybutanoyl-[acyl-carrier protein]. (3R)-3-Hydroxybutanoyl-[acyl-carrier protein] + NADP+ <=> Acetoacetyl-[acp] + NADPH + H+ (R04533, EC 1.1.1.100). Catalysed by 3-oxoacyl-[acyl-carrier protein] reductase: GLE_2191, GLE_2660, GLE_4971, fabG (GLE_1692), GLE_4521, GLE_5051.
Step 3: (3R)-3-Hydroxybutanoyl-[acyl-carrier protein] <=> But-2-enoyl-[acyl-carrier protein]. (3R)-3-Hydroxybutanoyl-[acyl-carrier protein] <=> But-2-enoyl-[acyl-carrier protein] + H2O (R04428, EC 4.2.1.59). Catalysed by 3-hydroxyacyl-[acyl-carrier-protein] dehydratase: fabZ (GLE_3381), GLE_4976.
Step 4: But-2-enoyl-[acyl-carrier protein] <=> Butyryl-[acp]. Butyryl-[acp] + NAD+ <=> But-2-enoyl-[acyl-carrier protein] + NADH + H+ (R04429, EC 1.3.1.9). Catalysed by enoyl-[acyl-carrier protein] reductase / trans-2-enoyl-CoA reductase (NAD+): GLE_0533.
Step 5: Butyryl-[acp] + Malonyl-[acyl-carrier protein] => 3-Oxohexanoyl-[acp]. Butyryl-[acp] + Malonyl-[acyl-carrier protein] <=> 3-Oxohexanoyl-[acp] + CO2 + Acyl-carrier protein (R04952, EC 2.3.1.179, 2.3.1.41). Catalysed by 3-oxoacyl-[acyl-carrier-protein] synthase I: GLE_3334, GLE_4967; 3-oxoacyl-[acyl-carrier-protein] synthase II: fabF.
Step 6: 3-Oxohexanoyl-[acp] <=> (3R)-3-Hydroxyhexanoyl-[acyl-carrier protein]. (3R)-3-Hydroxyhexanoyl-[acyl-carrier protein] + NADP+ <=> 3-Oxohexanoyl-[acp] + NADPH + H+ (R04953, EC 1.1.1.100). Catalysed by 3-oxoacyl-[acyl-carrier protein] reductase: GLE_2191, GLE_2660, GLE_4971, fabG, GLE_4521, GLE_5051.
Step 7: (3R)-3-Hydroxyhexanoyl-[acyl-carrier protein] <=> trans-Hex-2-enoyl-[acp]. (3R)-3-Hydroxyhexanoyl-[acyl-carrier protein] <=> trans-Hex-2-enoyl-[acp] + H2O (R04954, EC 4.2.1.59). Catalysed by 3-hydroxyacyl-[acyl-carrier-protein] dehydratase: fabZ, GLE_4976.
Step 8: trans-Hex-2-enoyl-[acp] <=> Hexanoyl-[acp]. Hexanoyl-[acp] + NAD+ <=> trans-Hex-2-enoyl-[acp] + NADH + H+ (R04955, EC 1.3.1.9). Catalysed by enoyl-[acyl-carrier protein] reductase / trans-2-enoyl-CoA reductase (NAD+): GLE_0533.
Step 9: Hexanoyl-[acp] + Malonyl-[acyl-carrier protein] => 3-Oxooctanoyl-[acp]. Hexanoyl-[acp] + Malonyl-[acyl-carrier protein] <=> 3-Oxooctanoyl-[acp] + CO2 + Acyl-carrier protein (R04957, EC 2.3.1.179, 2.3.1.41). Catalysed by 3-oxoacyl-[acyl-carrier-protein] synthase I: GLE_3334, GLE_4967; 3-oxoacyl-[acyl-carrier-protein] synthase II: fabF.
Step 10: 3-Oxooctanoyl-[acp] <=> (3R)-3-Hydroxyoctanoyl-[acyl-carrier protein]. (3R)-3-Hydroxyoctanoyl-[acyl-carrier protein] + NADP+ <=> 3-Oxooctanoyl-[acp] + NADPH + H+ (R04536, EC 1.1.1.100). Catalysed by 3-oxoacyl-[acyl-carrier protein] reductase: GLE_2191, GLE_2660, GLE_4971, fabG, GLE_4521, GLE_5051.
Step 11: (3R)-3-Hydroxyoctanoyl-[acyl-carrier protein] <=> trans-Oct-2-enoyl-[acp]. (3R)-3-Hydroxyoctanoyl-[acyl-carrier protein] <=> trans-Oct-2-enoyl-[acp] + H2O (R04537, EC 4.2.1.59). Catalysed by 3-hydroxyacyl-[acyl-carrier-protein] dehydratase: fabZ, GLE_4976.
Step 12: trans-Oct-2-enoyl-[acp] <=> Octanoyl-[acp]. Octanoyl-[acp] + NAD+ <=> trans-Oct-2-enoyl-[acp] + NADH + H+ (R04958, EC 1.3.1.9). Catalysed by enoyl-[acyl-carrier protein] reductase / trans-2-enoyl-CoA reductase (NAD+): GLE_0533.
Step 13: Octanoyl-[acp] + Malonyl-[acyl-carrier protein] => 3-Oxodecanoyl-[acp]. Octanoyl-[acp] + Malonyl-[acyl-carrier protein] <=> 3-Oxodecanoyl-[acp] + CO2 + Acyl-carrier protein (R04960, EC 2.3.1.179, 2.3.1.41). Catalysed by 3-oxoacyl-[acyl-carrier-protein] synthase I: GLE_3334, GLE_4967; 3-oxoacyl-[acyl-carrier-protein] synthase II: fabF.
Step 14: 3-Oxodecanoyl-[acp] <=> (3R)-3-Hydroxydecanoyl-[acyl-carrier protein]. (3R)-3-Hydroxydecanoyl-[acyl-carrier protein] + NADP+ <=> 3-Oxodecanoyl-[acp] + NADPH (R04534, EC 1.1.1.100). Catalysed by 3-oxoacyl-[acyl-carrier protein] reductase: GLE_2191, GLE_2660, GLE_4971, fabG, GLE_4521, GLE_5051.
Step 15: (3R)-3-Hydroxydecanoyl-[acyl-carrier protein] <=> trans-Dec-2-enoyl-[acp]. (3R)-3-Hydroxydecanoyl-[acyl-carrier protein] <=> trans-Dec-2-enoyl-[acp] + H2O (R04535, EC 4.2.1.59). Catalysed by 3-hydroxyacyl-[acyl-carrier-protein] dehydratase: fabZ, GLE_4976.
Step 16: trans-Dec-2-enoyl-[acp] <=> Decanoyl-[acp]. Decanoyl-[acp] + NAD+ <=> trans-Dec-2-enoyl-[acp] + NADH + H+ (R04961, EC 1.3.1.9). Catalysed by enoyl-[acyl-carrier protein] reductase / trans-2-enoyl-CoA reductase (NAD+): GLE_0533.
Step 17: Decanoyl-[acp] + Malonyl-[acyl-carrier protein] => 3-Oxododecanoyl-[acp]. Decanoyl-[acp] + Malonyl-[acyl-carrier protein] <=> 3-Oxododecanoyl-[acp] + CO2 + Acyl-carrier protein (R04963, EC 2.3.1.179, 2.3.1.41). Catalysed by 3-oxoacyl-[acyl-carrier-protein] synthase I: GLE_3334, GLE_4967; 3-oxoacyl-[acyl-carrier-protein] synthase II: fabF.
Step 18: 3-Oxododecanoyl-[acp] <=> (3R)-3-Hydroxydodecanoyl-[acyl-carrier protein]. (3R)-3-Hydroxydodecanoyl-[acyl-carrier protein] + NADP+ <=> 3-Oxododecanoyl-[acp] + NADPH + H+ (R04964, EC 1.1.1.100). Catalysed by 3-oxoacyl-[acyl-carrier protein] reductase: GLE_2191, GLE_2660, GLE_4971, fabG, GLE_4521, GLE_5051.
Step 19: (3R)-3-Hydroxydodecanoyl-[acyl-carrier protein] <=> trans-Dodec-2-enoyl-[acp]. (3R)-3-Hydroxydodecanoyl-[acyl-carrier protein] <=> trans-Dodec-2-enoyl-[acp] + H2O (R04965, EC 4.2.1.59). Catalysed by 3-hydroxyacyl-[acyl-carrier-protein] dehydratase: fabZ, GLE_4976.
Step 20: trans-Dodec-2-enoyl-[acp] <=> Dodecanoyl-[acyl-carrier protein]. Dodecanoyl-[acyl-carrier protein] + NAD+ <=> trans-Dodec-2-enoyl-[acp] + NADH + H+ (R04724, EC 1.3.1.9). Catalysed by enoyl-[acyl-carrier protein] reductase / trans-2-enoyl-CoA reductase (NAD+): GLE_0533.
Step 21: Dodecanoyl-[acyl-carrier protein] + Malonyl-[acyl-carrier protein] => 3-Oxotetradecanoyl-[acp]. Dodecanoyl-[acyl-carrier protein] + Malonyl-[acyl-carrier protein] <=> 3-Oxotetradecanoyl-[acp] + CO2 + Acyl-carrier protein (R04726, EC 2.3.1.179, 2.3.1.41). Catalysed by 3-oxoacyl-[acyl-carrier-protein] synthase I: GLE_3334, GLE_4967; 3-oxoacyl-[acyl-carrier-protein] synthase II: fabF.
Step 22: 3-Oxotetradecanoyl-[acp] <=> (3R)-3-Hydroxytetradecanoyl-[acyl-carrier protein]. (3R)-3-Hydroxytetradecanoyl-[acyl-carrier protein] + NADP+ <=> 3-Oxotetradecanoyl-[acp] + NADPH + H+ (R04566, EC 1.1.1.100). Catalysed by 3-oxoacyl-[acyl-carrier protein] reductase: GLE_2191, GLE_2660, GLE_4971, fabG, GLE_4521, GLE_5051.
Step 23: (3R)-3-Hydroxytetradecanoyl-[acyl-carrier protein] <=> trans-Tetradec-2-enoyl-[acp]. (3R)-3-Hydroxytetradecanoyl-[acyl-carrier protein] <=> trans-Tetradec-2-enoyl-[acp] + H2O (R04568, EC 4.2.1.59). Catalysed by 3-hydroxyacyl-[acyl-carrier-protein] dehydratase: fabZ, GLE_4976.
Step 24: trans-Tetradec-2-enoyl-[acp] <=> Tetradecanoyl-[acp]. Tetradecanoyl-[acp] + NAD+ <=> trans-Tetradec-2-enoyl-[acp] + NADH + H+ (R04966, EC 1.3.1.9). Catalysed by enoyl-[acyl-carrier protein] reductase / trans-2-enoyl-CoA reductase (NAD+): GLE_0533.
Step 25: Tetradecanoyl-[acp] + Malonyl-[acyl-carrier protein] => 3-Oxohexadecanoyl-[acp]. Tetradecanoyl-[acp] + Malonyl-[acyl-carrier protein] <=> 3-Oxohexadecanoyl-[acp] + CO2 + Acyl-carrier protein (R04968, EC 2.3.1.179, 2.3.1.41). Catalysed by 3-oxoacyl-[acyl-carrier-protein] synthase I: GLE_3334, GLE_4967; 3-oxoacyl-[acyl-carrier-protein] synthase II: fabF.
Step 26: 3-Oxohexadecanoyl-[acp] <=> (3R)-3-Hydroxypalmitoyl-[acyl-carrier protein]. (3R)-3-Hydroxypalmitoyl-[acyl-carrier protein] + NADP+ <=> 3-Oxohexadecanoyl-[acp] + NADPH + H+ (R04543, EC 1.1.1.100). Catalysed by 3-oxoacyl-[acyl-carrier protein] reductase: GLE_2191, GLE_2660, GLE_4971, fabG, GLE_4521, GLE_5051.
Step 27: (3R)-3-Hydroxypalmitoyl-[acyl-carrier protein] <=> trans-Hexadec-2-enoyl-[acp]. (3R)-3-Hydroxypalmitoyl-[acyl-carrier protein] <=> trans-Hexadec-2-enoyl-[acp] + H2O (R04544, EC 4.2.1.59). Catalysed by 3-hydroxyacyl-[acyl-carrier-protein] dehydratase: fabZ, GLE_4976.
Step 28: trans-Hexadec-2-enoyl-[acp] <=> Hexadecanoyl-[acp]. Hexadecanoyl-[acp] + NAD+ <=> trans-Hexadec-2-enoyl-[acp] + NADH + H+ (R04969, EC 1.3.1.9). Catalysed by enoyl-[acyl-carrier protein] reductase / trans-2-enoyl-CoA reductase (NAD+): GLE_0533.

Fatty acid biosynthesis, initiation (module M00082, complete in this genome)
Step 1: Acetyl-CoA <=> Malonyl-CoA. ATP + Acetyl-CoA + HCO3- <=> ADP + Orthophosphate + Malonyl-CoA (R00742, EC 6.4.1.2). Catalysed by acetyl-CoA carboxylase, biotin carboxylase subunit: accC (GLE_0767); acetyl-CoA carboxylase carboxyl transferase subunit alpha: accA (GLE_3390); acetyl-CoA carboxylase carboxyl transferase subunit beta: accD (GLE_2149); acetyl-CoA carboxylase biotin carboxyl carrier protein: accB (GLE_0768).
Step 2: Malonyl-CoA => Malonyl-[acyl-carrier protein]. Malonyl-CoA + Acyl-carrier protein <=> CoA + Malonyl-[acyl-carrier protein] (R01626, EC 2.3.1.39). Catalysed by [acyl-carrier-protein] S-malonyltransferase: GLE_1691.
Step 3: From the substrate of step 1: Acetyl-CoA => Acetyl-[acyl-carrier protein]. Reaction R01624. No gene is listed for this step.
Step 4: Acetyl-[acyl-carrier protein] + Malonyl-[acyl-carrier protein] => Acetoacetyl-[acp]. Reaction R04355 (GLE_3334, GLE_4967, fabF), as in step 1 of module M00083.
Alternative to steps 3-4: Acetyl-CoA + Malonyl-[acyl-carrier protein] => Acetoacetyl-[acp]. Acetyl-CoA + Malonyl-[acyl-carrier protein] <=> Acetoacetyl-[acp] + CoA + CO2 (R10707, EC 2.3.1.180). Catalysed by 3-oxoacyl-[acyl-carrier-protein] synthase III: GLE_3615, fabH (GLE_1689).

Further reactions
Hexadecanoic acid => Palmitoyl-CoA. ATP + Hexadecanoic acid + CoA <=> AMP + Palmitoyl-CoA + Diphosphate (R01280, EC 6.2.1.3). Catalysed by long-chain-fatty-acid---CoA ligase: GLE_2284, GLE_0561.
Acyl-[acyl-carrier protein] + Malonyl-[acyl-carrier protein] => 3-Oxoacyl-[acyl-carrier protein]. Acyl-[acyl-carrier protein] + Malonyl-[acyl-carrier protein] <=> 3-Oxoacyl-[acyl-carrier protein] + CO2 + Acyl-carrier protein (R02768, EC 2.3.1.179, 2.3.1.41). Catalysed by 3-oxoacyl-[acyl-carrier-protein] synthase I: GLE_3334, GLE_4967; 3-oxoacyl-[acyl-carrier-protein] synthase II: fabF.
3-Oxoacyl-[acyl-carrier protein] <=> (3R)-3-Hydroxyacyl-[acyl-carrier protein]. (3R)-3-Hydroxyacyl-[acyl-carrier protein] + NADP+ <=> 3-Oxoacyl-[acyl-carrier protein] + NADPH + H+ (R02767, EC 1.1.1.100). Catalysed by 3-oxoacyl-[acyl-carrier protein] reductase: GLE_2191, GLE_2660, GLE_4971, fabG, GLE_4521, GLE_5051.
(3R)-3-Hydroxyacyl-[acyl-carrier protein] <=> trans-2,3-Dehydroacyl-[acyl-carrier protein]. (3R)-3-Hydroxyacyl-[acyl-carrier protein] <=> trans-2,3-Dehydroacyl-[acyl-carrier protein] + H2O (R10208, EC 4.2.1.59). Catalysed by 3-hydroxyacyl-[acyl-carrier-protein] dehydratase: fabZ, GLE_4976.
trans-2,3-Dehydroacyl-[acyl-carrier protein] <=> Acyl-[acyl-carrier protein]. Acyl-[acyl-carrier protein] + NAD+ <=> trans-2,3-Dehydroacyl-[acyl-carrier protein] + NADH + H+ (R01403, EC 1.3.1.9). Catalysed by enoyl-[acyl-carrier protein] reductase / trans-2-enoyl-CoA reductase (NAD+): GLE_0533.
Hexadecanoyl-[acp] + Malonyl-[acyl-carrier protein] => 3-Oxostearoyl-[acp]. Hexadecanoyl-[acp] + Malonyl-[acyl-carrier protein] <=> 3-Oxostearoyl-[acp] + Acyl-carrier protein + CO2 (R07762, EC 2.3.1.179, 2.3.1.41). Catalysed by 3-oxoacyl-[acyl-carrier-protein] synthase I: GLE_3334, GLE_4967; 3-oxoacyl-[acyl-carrier-protein] synthase II: fabF.
3-Oxostearoyl-[acp] <=> (3R)-3-Hydroxyoctadecanoyl-[acyl-carrier protein]. 3-Oxostearoyl-[acp] + NADPH + H+ <=> (3R)-3-Hydroxyoctadecanoyl-[acyl-carrier protein] + NADP+ (R07763, EC 1.1.1.100). Catalysed by 3-oxoacyl-[acyl-carrier protein] reductase: GLE_2191, GLE_2660, GLE_4971, fabG, GLE_4521, GLE_5051.
(3R)-3-Hydroxyoctadecanoyl-[acyl-carrier protein] <=> (2E)-Octadecenoyl-[acp]. (3R)-3-Hydroxyoctadecanoyl-[acyl-carrier protein] <=> (2E)-Octadecenoyl-[acp] + H2O (R07764, EC 2.3.1.-, 4.2.1.-). Catalysed by 3-hydroxyacyl-[acyl-carrier-protein] dehydratase: fabZ, GLE_4976.
Long-chain fatty acid => Long-chain acyl-CoA. ATP + Long-chain fatty acid + CoA <=> AMP + Diphosphate + Long-chain acyl-CoA (R00390, EC 6.2.1.3). Catalysed by long-chain-fatty-acid---CoA ligase: GLE_2284, GLE_0561.

Other genes on the map
GLE_4440: acyl carrier protein [K02078]
GLE_4978: hypothetical protein [K02078]
GLE_1852: acyl carrier protein [K02078]
GLE_1693: acyl carrier protein [K02078]
GLE_2102: acyl carrier protein [K02078]

Modules complete in this genome
beta-Oxidation, acyl-CoA synthesis (M00086)
Fatty acid biosynthesis, initiation (M00082)
Fatty acid biosynthesis, elongation (M00083)
